Cardiolipin Biosynthesis CL(14:0/i-16:0/17:0/i-20:0) (SMP0203594)

Organism: Homo sapiens
Category: Metabolite Pathway / Metabolic

Description:
Cardiolipin (CL) is an important component of the inner mitochondrial membrane where it constitutes about 20% of the total lipid composition. It is essential for the optimal function of numerous enzymes that are involved in mitochondrial energy metabolism (Wikipedia). Cardiolipin biosynthesis occurs mainly in the mitochondria, but there also exists an alternative synthesis route for CDP-diacylglycerol that takes place in the endoplasmic reticulum. This second route may supplement this pathway. All membrane-localized enzymes are coloured dark green in the image. First, dihydroxyacetone phosphate (or glycerone phosphate) from glycolysis is used by the cytosolic enzyme glycerol-3-phosphate dehydrogenase [NAD(+)] to synthesize sn-glycerol 3-phosphate. Second, the mitochondrial outer membrane enzyme glycerol-3-phosphate acyltransferase esterifies an acyl-group to the sn-1 position of sn-glycerol 3-phosphate to form 1-acyl-sn-glycerol 3-phosphate (lysophosphatidic acid or LPA). Third, the enzyme 1-acyl-sn-glycerol-3-phosphate acyltransferase converts LPA into phosphatidic acid (PA or 1,2-diacyl-sn-glycerol 3-phosphate) by esterifying an acyl-group to the sn-2 position of the glycerol backbone. PA is then transferred to the inner mitochondrial membrane to continue cardiolipin synthesis. Fourth, magnesium-dependent phosphatidate cytidylyltransferase catalyzes the conversion of PA into CDP-diacylglycerol. Fifth, CDP-diacylglycerol--glycerol-3-phosphate 3-phosphatidyltransferase synthesizes phosphatidylglycerophosphate (PGP). Sixth, phosphatidylglycerophosphatase and protein-tyrosine phosphatase dephosphorylates PGP to form phosphatidylglycerol (PG). Last, cardiolipin synthase catalyzes the synthesis of cardiolipin by transferring a phosphatidyl group from a second CDP-diacylglycerol to PG. It requires a divalent metal cation cofactor.

References:
PMID 16678169, PMID 21173190, PMID 22409430, PMID 18238778, PMID 24549054, PMID 7772607, PMID 14702039, PMID 17974005